ROS detoxification in Staphylococcus aureus M0460
Subsystem of AGORA2 Staphylococcus aureus M0460, a genome-scale metabolic model of Staphylococcus aureus M0460, version 2.01. It holds 3 reactions and 8 genes.

1. Superoxide Dismutase (SPODM), EC 1.15.1.1
   2 H+ + 2 superoxide → Hydrogen peroxide + O2  (cytosol)
   Genes: (B965_RS08980 or B965_RS15710) or (B965_RS08980 or B965_RS15710)

2. hydrogen peroxide reductase (thioredoxin) (THIORDXi), EC 1.11.1.7
   Hydrogen peroxide + Reduced thioredoxin → 2 H2O + Oxidized thioredoxin  (cytosol)
   Genes: B965_RS14210 or B965_RS05525 or B965_RS05555 or B965_RS11320 or B965_RS06960

3. Hydrogen-Peroxide:Hydrogen-Peroxide Oxidoreductase Ec:1.11.1.6 (r0010)
   2 Hydrogen peroxide → 2 H2O + O2  (cytosol)
   Genes: B965_RS07925

Genes: B965_RS08980, B965_RS15710, B965_RS14210, B965_RS05525, B965_RS05555, B965_RS11320, B965_RS06960, B965_RS07925